Pathway: Biosynthesis of cofactors - Tetraodon nigroviridis (spotted green pufferfish)
KEGG pathway tng01240
Organism: Tetraodon nigroviridis (spotted green pufferfish) (Eukaryotes > Animals > Fishes > other Teleostei)
Genes are placed on KEGG's reference pathway by orthology. The organism may not use every step.
Only part of this genome's gene assignments is listed here.
Class: Pathway map

## Heme biosynthesis, animals and fungi, glycine => heme (module M00868, complete in this genome)
1) Glycine => 5-Aminolevulinate. Succinyl-CoA + Glycine <=> 5-Aminolevulinate + CoA + CO2 (R00830, EC 2.3.1.37). Catalysed by 5-aminolevulinate synthase: GSTEN00010369G001, GSTEN00023716G001, GSTEN00027613G001.
2) 5-Aminolevulinate => Porphobilinogen. 2 5-Aminolevulinate <=> Porphobilinogen + 2 H2O (R00036, EC 4.2.1.24). Catalysed by porphobilinogen synthase: GSTEN00009256G001.
3) Porphobilinogen => Hydroxymethylbilane. 4 Porphobilinogen + H2O <=> Hydroxymethylbilane + 4 Ammonia (R00084, EC 2.5.1.61). Catalysed by hydroxymethylbilane synthase: GSTEN00000647G001, GSTEN00006749G001, GSTEN00026829G001.
4) Hydroxymethylbilane => Uroporphyrinogen III. Hydroxymethylbilane <=> Uroporphyrinogen III + H2O (R03165, EC 4.2.1.75). Catalysed by uroporphyrinogen-III synthase: GSTEN00019632G001.
5) Uroporphyrinogen III => Coproporphyrinogen III. Uroporphyrinogen III <=> Coproporphyrinogen III + 4 CO2 (R03197, EC 4.1.1.37). Catalysed by uroporphyrinogen decarboxylase: GSTEN00032672G001.
6) Coproporphyrinogen III => Protoporphyrinogen IX. Coproporphyrinogen III + Oxygen <=> Protoporphyrinogen IX + 2 CO2 + 2 H2O (R03220, EC 1.3.3.3). Catalysed by coproporphyrinogen III oxidase: GSTEN00028915G001.
7) Protoporphyrinogen IX => Protoporphyrin. Protoporphyrinogen IX + 3 Oxygen <=> Protoporphyrin + 3 Hydrogen peroxide (R03222, EC 1.3.3.4). Catalysed by protoporphyrinogen/coproporphyrinogen III oxidase: GSTEN00021979G001.
8) Protoporphyrin => Heme. Protoporphyrin + Fe2+ <=> Heme + 2 H+ (R00310, EC 4.98.1.1). Catalysed by protoporphyrin/coproporphyrin ferrochelatase: GSTEN00013956G001.

## NAD biosynthesis, tryptophan => quinolinate => NAD (module M00912, complete in this genome)
1) L-Tryptophan => L-Formylkynurenine. L-Tryptophan + Oxygen <=> L-Formylkynurenine (R00678, EC 1.13.11.11, 1.13.11.52). Catalysed by tryptophan 2,3-dioxygenase: GSTEN00024408G001; indoleamine 2,3-dioxygenase: GSTEN00020439G001.
2) L-Formylkynurenine => L-Kynurenine. L-Formylkynurenine + H2O <=> Formate + L-Kynurenine (R01959, EC 3.5.1.9). Catalysed by arylformamidase: GSTEN00026237G001.
3) L-Kynurenine => 3-Hydroxy-L-kynurenine. L-Kynurenine + Oxygen + NADPH + H+ <=> 3-Hydroxy-L-kynurenine + NADP+ + H2O (R01960, EC 1.14.13.9). Catalysed by kynurenine 3-monooxygenase: GSTEN00003719G001, GSTEN00003720G001.
4) 3-Hydroxy-L-kynurenine => 3-Hydroxyanthranilate. 3-Hydroxy-L-kynurenine + H2O <=> 3-Hydroxyanthranilate + L-Alanine (R02668, EC 3.7.1.3). Catalysed by kynureninase: GSTEN00031886G001.
5) 3-Hydroxyanthranilate => 2-Amino-3-carboxymuconate semialdehyde. 3-Hydroxyanthranilate + Oxygen <=> 2-Amino-3-carboxymuconate semialdehyde (R02665, EC 1.13.11.6). Catalysed by 3-hydroxyanthranilate 3,4-dioxygenase: GSTEN00031759G001.
6) 2-Amino-3-carboxymuconate semialdehyde => Quinolinate. Quinolinate + H2O <=> 2-Amino-3-carboxymuconate semialdehyde (R04293). Non-enzymatic.
7) Quinolinate => Nicotinate D-ribonucleotide. Nicotinate D-ribonucleotide + Diphosphate + CO2 <=> Quinolinate + 5-Phospho-alpha-D-ribose 1-diphosphate (R03348, EC 2.4.2.19). Catalysed by nicotinate-nucleotide pyrophosphorylase (carboxylating): GSTEN00032500G001.
8) Nicotinate D-ribonucleotide => Deamino-NAD+. ATP + Nicotinate D-ribonucleotide <=> Diphosphate + Deamino-NAD+ (R03005, EC 2.7.7.1, 2.7.7.18). Catalysed by nicotinamide mononucleotide adenylyltransferase: GSTEN00005577G001, GSTEN00020939G001, GSTEN00028236G001.
9) Deamino-NAD+ => NAD+. ATP + Deamino-NAD+ + L-Glutamine + H2O <=> AMP + Diphosphate + NAD+ + L-Glutamate (R00257, EC 6.3.5.1). Catalysed by NAD+ synthase (glutamine-hydrolysing): GSTEN00005152G001.

## Ubiquinone biosynthesis, eukaryotes, 4-hydroxybenzoate + polyprenyl-PP => ubiquinone (module M00128, complete in this genome)
1) 4-Hydroxybenzoate + all-trans-Polyprenyl diphosphate => 4-Hydroxy-3-polyprenylbenzoate. all-trans-Polyprenyl diphosphate + 4-Hydroxybenzoate <=> 4-Hydroxy-3-polyprenylbenzoate + Diphosphate (R05000, EC 2.5.1.39). Catalysed by 4-hydroxybenzoate polyprenyltransferase: GSTEN00028987G001.
2) 4-Hydroxy-3-polyprenylbenzoate => 3,4-Dihydroxy-5-polyprenylbenzoate. 4-Hydroxy-3-polyprenylbenzoate + 2 Reduced [2Fe-2S] ferredoxin + Oxygen + 2 H+ <=> 3,4-Dihydroxy-5-polyprenylbenzoate + 2 Oxidized [2Fe-2S] ferredoxin + H2O (R08770, EC 1.14.15.45). Catalysed by 4-hydroxy-3-polyprenylbenzoate 5-hydroxylase / 2-methoxy-6-polyprenylphenol 4-hydroxylase: GSTEN00032295G001.
3) 3,4-Dihydroxy-5-polyprenylbenzoate => 3-Methoxy-4-hydroxy-5-polyprenylbenzoate. 3,4-Dihydroxy-5-polyprenylbenzoate + S-Adenosyl-L-methionine <=> 3-Methoxy-4-hydroxy-5-polyprenylbenzoate + S-Adenosyl-L-homocysteine (R08771, EC 2.1.1.114). Catalysed by polyprenyldihydroxybenzoate methyltransferase / 3-demethylubiquinol 3-O-methyltransferase: GSTEN00013481G001.
4) 3-Methoxy-4-hydroxy-5-polyprenylbenzoate => 2-Polyprenyl-6-methoxyphenol. 3-Methoxy-4-hydroxy-5-polyprenylbenzoate <=> 2-Polyprenyl-6-methoxyphenol + CO2 (R08772, EC 4.1.1.130). Catalysed by 4-hydroxy-3-methoxy-5-polyprenylbenzoate decarboxylase: GSTEN00017169G001.
5) 2-Polyprenyl-6-methoxyphenol => 2-Methoxy-6-all-trans-polyprenyl-1,4-benzoquinol. 2-Polyprenyl-6-methoxyphenol + 2 Reduced [2Fe-2S] ferredoxin + Oxygen + 2 H+ <=> 2-Methoxy-6-all-trans-polyprenyl-1,4-benzoquinol + 2 Oxidized [2Fe-2S] ferredoxin + H2O (R13426, EC 1.14.15.46). Catalysed by 4-hydroxy-3-polyprenylbenzoate 5-hydroxylase / 2-methoxy-6-polyprenylphenol 4-hydroxylase: GSTEN00032295G001.
6) 2-Methoxy-6-all-trans-polyprenyl-1,4-benzoquinol => 5-Methoxy-2-methyl-3-(all-trans-polyprenyl)benzene-1,4-diol. S-Adenosyl-L-methionine + 2-Methoxy-6-all-trans-polyprenyl-1,4-benzoquinol <=> S-Adenosyl-L-homocysteine + 5-Methoxy-2-methyl-3-(all-trans-polyprenyl)benzene-1,4-diol (R09737, EC 2.1.1.201). Catalysed by 2-methoxy-6-polyprenyl-1,4-benzoquinol methylase: GSTEN00002793G001, GSTEN00029073G001.
7) 5-Methoxy-2-methyl-3-(all-trans-polyprenyl)benzene-1,4-diol => 2-Polyprenyl-3-methyl-6-methoxy-1,4-benzoquinone. Reaction R13456.
8) 2-Polyprenyl-3-methyl-6-methoxy-1,4-benzoquinone => 2-Polyprenyl-3-methyl-5-hydroxy-6-methoxy-1,4-benzoquinone. 2-Polyprenyl-3-methyl-6-methoxy-1,4-benzoquinone + NADH + Oxygen <=> 2-Polyprenyl-3-methyl-5-hydroxy-6-methoxy-1,4-benzoquinone + NAD+ + H2O (R13408, EC 1.14.13.253). Catalysed by 3-demethoxyubiquinone 3-hydroxylase (NADH): GSTEN00022667G001.
9) 2-Polyprenyl-3-methyl-5-hydroxy-6-methoxy-1,4-benzoquinone => Ubiquinone. 2-Polyprenyl-3-methyl-5-hydroxy-6-methoxy-1,4-benzoquinone + S-Adenosyl-L-methionine <=> Ubiquinone + S-Adenosyl-L-homocysteine (R08781, EC 2.1.1.64). Catalysed by polyprenyldihydroxybenzoate methyltransferase / 3-demethylubiquinol 3-O-methyltransferase: GSTEN00013481G001.

## Adenine ribonucleotide biosynthesis, IMP => ADP,ATP (module M00049, complete in this genome)
1) IMP => N6-(1,2-Dicarboxyethyl)-AMP. GTP + IMP + L-Aspartate <=> GDP + Orthophosphate + N6-(1,2-Dicarboxyethyl)-AMP (R01135, EC 6.3.4.4). Catalysed by adenylosuccinate synthase: GSTEN00020387G001, GSTEN00031532G001, GSTEN00032403G001.
2) N6-(1,2-Dicarboxyethyl)-AMP => AMP. N6-(1,2-Dicarboxyethyl)-AMP <=> Fumarate + AMP (R01083, EC 4.3.2.2). Catalysed by adenylosuccinate lyase: GSTEN00021678G001.
3) AMP => ADP. ATP + AMP <=> 2 ADP (R00127, EC 2.7.4.3). Catalysed by adenylate kinase: GSTEN00011740G001, GSTEN00021375G001, GSTEN00022995G001, GSTEN00033599G001, GSTEN00034675G001; adenylate kinase: GSTEN00020059G001. Alternatively: Nucleoside triphosphate + AMP <=> NDP + ADP (R00333, EC 2.7.4.10). Catalysed by nucleoside-triphosphate--adenylate kinase: GSTEN00024740G001.
4) ADP => ATP. ATP + NDP <=> ADP + Nucleoside triphosphate (R00331, EC 2.7.4.6). Catalysed by nucleoside-diphosphate kinase: GSTEN00002334G001, GSTEN00004660G001, GSTEN00021805G001, GSTEN00025766G001, GSTEN00025768G001, GSTEN00030305G001, GSTEN00035067G001.

## Pyrimidine ribonucleotide biosynthesis, UMP => UDP/UTP,CDP/CTP (module M00052, complete in this genome)
1) UMP <=> UDP. ATP + UMP <=> ADP + UDP (R00158, EC 2.7.4.14). Catalysed by UMP-CMP kinase: GSTEN00012140G001, GSTEN00014984G001; UMP-CMP kinase 2, mitochondrial: GSTEN00032163G001.
2) UDP <=> UTP. ATP + UDP <=> ADP + UTP (R00156, EC 2.7.4.6). Catalysed by nucleoside-diphosphate kinase: GSTEN00002334G001, GSTEN00004660G001, GSTEN00021805G001, GSTEN00025766G001, GSTEN00025768G001, GSTEN00030305G001, GSTEN00035067G001.
3) UTP => CTP. ATP + UTP + Ammonia <=> ADP + Orthophosphate + CTP (R00571, EC 6.3.4.2). Catalysed by CTP synthase: GSTEN00010380G001, GSTEN00018642G001. Alternatively: ATP + UTP + L-Glutamine + H2O <=> ADP + Orthophosphate + CTP + L-Glutamate (R00573, EC 6.3.4.2). Catalysed by CTP synthase: GSTEN00010380G001, GSTEN00018642G001.
4) CTP <=> CDP. ATP + CDP <=> ADP + CTP (R00570, EC 2.7.4.6). Catalysed by nucleoside-diphosphate kinase: GSTEN00002334G001, GSTEN00004660G001, GSTEN00021805G001, GSTEN00025766G001, GSTEN00025768G001, GSTEN00030305G001, GSTEN00035067G001.

## C1-unit interconversion, eukaryotes (module M00141, complete in this genome)
1) Tetrahydrofolate => 5,10-Methylenetetrahydrofolate. 5,10-Methylenetetrahydrofolate + Glycine + H2O <=> Tetrahydrofolate + L-Serine (R00945, EC 2.1.2.1). Catalysed by glycine hydroxymethyltransferase: GSTEN00011893G001, GSTEN00013555G001, GSTEN00022562G001.
2) 5,10-Methylenetetrahydrofolate <=> 5,10-Methenyltetrahydrofolate. 5,10-Methylenetetrahydrofolate + NADP+ <=> 5,10-Methenyltetrahydrofolate + NADPH (R01220, EC 1.5.1.5). Catalysed by methylenetetrahydrofolate dehydrogenase (NADP+) / methenyltetrahydrofolate cyclohydrolase / formyltetrahydrofolate synthetase: GSTEN00032425G001. Alternatively: 5,10-Methylenetetrahydrofolate + NAD+ <=> 5,10-Methenyltetrahydrofolate + NADH (R01218, EC 1.5.1.15). Catalysed by methylenetetrahydrofolate dehydrogenase(NAD+) / 5,10-methenyltetrahydrofolate cyclohydrolase: GSTEN00029442G001, GSTEN00029619G001.
3) 5,10-Methenyltetrahydrofolate <=> 10-Formyltetrahydrofolate. 5,10-Methenyltetrahydrofolate + H2O <=> 10-Formyltetrahydrofolate + H+ (R01655, EC 3.5.4.9). Catalysed by methylenetetrahydrofolate dehydrogenase (NADP+) / methenyltetrahydrofolate cyclohydrolase / formyltetrahydrofolate synthetase: GSTEN00032425G001; methylenetetrahydrofolate dehydrogenase(NAD+) / 5,10-methenyltetrahydrofolate cyclohydrolase: GSTEN00029442G001, GSTEN00029619G001.
4) 10-Formyltetrahydrofolate => Tetrahydrofolate. Tetrahydrofolate + Formate + ATP <=> ADP + Orthophosphate + 10-Formyltetrahydrofolate (R00943, EC 6.3.4.3). Catalysed by methylenetetrahydrofolate dehydrogenase (NADP+) / methenyltetrahydrofolate cyclohydrolase / formyltetrahydrofolate synthetase: GSTEN00032425G001; monofunctional C1-tetrahydrofolate synthase, mitochondrial: GSTEN00023066G001.

## Coenzyme A biosynthesis, pantothenate => CoA (module M00120, complete in this genome)
1) Pantothenate => D-4'-Phosphopantothenate. ATP + Pantothenate <=> ADP + D-4'-Phosphopantothenate (R03018, EC 2.7.1.33). Catalysed by type II pantothenate kinase: GSTEN00014293G001, GSTEN00019954G001.
2) D-4'-Phosphopantothenate => (R)-4'-Phosphopantothenoyl-L-cysteine. ATP + D-4'-Phosphopantothenate + L-Cysteine <=> AMP + Diphosphate + (R)-4'-Phosphopantothenoyl-L-cysteine (R04230, EC 6.3.2.51). Catalysed by phosphopantothenate---cysteine ligase (ATP): GSTEN00027553G001.
3) (R)-4'-Phosphopantothenoyl-L-cysteine => Pantetheine 4'-phosphate. (R)-4'-Phosphopantothenoyl-L-cysteine <=> Pantetheine 4'-phosphate + CO2 (R03269, EC 4.1.1.36). Catalysed by phosphopantothenoylcysteine decarboxylase: GSTEN00016013G001.
4) Pantetheine 4'-phosphate => Dephospho-CoA. ATP + Pantetheine 4'-phosphate <=> Diphosphate + Dephospho-CoA (R03035, EC 2.7.7.3). Catalysed by phosphopantetheine adenylyltransferase / dephospho-CoA kinase: GSTEN00008647G001.
5) Dephospho-CoA => CoA. ATP + Dephospho-CoA <=> ADP + CoA (R00130, EC 2.7.1.24). Catalysed by dephospho-CoA kinase: GSTEN00019537G001; phosphopantetheine adenylyltransferase / dephospho-CoA kinase: GSTEN00008647G001.

## Molybdenum cofactor biosynthesis, GTP => molybdenum cofactor (module M00880, complete in this genome)
1) GTP => (8S)-3',8-Cyclo-7,8-dihydroguanosine 5'-triphosphate. GTP + S-Adenosyl-L-methionine + Reduced acceptor <=> (8S)-3',8-Cyclo-7,8-dihydroguanosine 5'-triphosphate + 5'-Deoxyadenosine + L-Methionine + Acceptor (R09394, EC 4.1.99.22). Catalysed by GTP 3',8-cyclase / cyclic pyranopterin monophosphate synthase: GSTEN00016930G001.
2) (8S)-3',8-Cyclo-7,8-dihydroguanosine 5'-triphosphate => Precursor Z. (8S)-3',8-Cyclo-7,8-dihydroguanosine 5'-triphosphate + H2O <=> Precursor Z + Diphosphate (R11372, EC 4.6.1.17). Catalysed by GTP 3',8-cyclase / cyclic pyranopterin monophosphate synthase: GSTEN00016930G001.
3) Precursor Z => Molybdopterin. Precursor Z + 2 Thiocarboxy-[sulfur-carrier protein] <=> Molybdopterin + 2 Sulfur-carrier protein (R09395, EC 2.8.1.12). Catalysed by molybdopterin synthase catalytic subunit: GSTEN00000931G001, GSTEN00003926G001.
4) Molybdopterin => Adenylated molybdopterin. ATP + Molybdopterin <=> Diphosphate + Adenylated molybdopterin (R09726, EC 2.7.7.75). Catalysed by gephyrin: GSTEN00016936G001, GSTEN00023003G001.
5) Adenylated molybdopterin => Molybdoenzyme molybdenum cofactor. Adenylated molybdopterin + Molybdate <=> Molybdoenzyme molybdenum cofactor + AMP + H2O (R09735, EC 2.10.1.1). Catalysed by gephyrin: GSTEN00016936G001, GSTEN00023003G001.

## Lipoic acid biosynthesis, eukaryotes, octanoyl-ACP => dihydrolipoyl-H (module M00882, complete in this genome)
1) Octanoyl-[acp] => [Glycine cleavage system H]-N6-octanoyl-L-lysine. Octanoyl-[acp] + Glycine cleavage system H <=> [Glycine cleavage system H]-N6-octanoyl-L-lysine + Acyl-carrier protein (R12428, EC 2.3.1.181). Catalysed by lipoyl(octanoyl) transferase 2: GSTEN00021151G001.
2) [Glycine cleavage system H]-N6-octanoyl-L-lysine => Dihydrolipoylprotein. [Glycine cleavage system H]-N6-octanoyl-L-lysine + [Fe-S] cluster scaffold protein carrying a [4Fe-4S]2+ cluster + 2 S-Adenosyl-L-methionine + 2 Reduced [2Fe-2S] ferredoxin + 8 H+ <=> Dihydrolipoylprotein + [Fe-S] cluster scaffold protein + 2 Hydrogen sulfide + 4 Fe2+ + 2 L-Methionine + 2 5'-Deoxyadenosine + 2 Oxidized [2Fe-2S] ferredoxin (R12424, EC 2.8.1.8). Catalysed by lipoyl synthase: GSTEN00010192G001.

## Ascorbate biosynthesis, animals, glucose-1P => ascorbate (module M00129, partly present)
1) D-Glucose 1-phosphate => UDP-glucose. UTP + D-Glucose 1-phosphate <=> Diphosphate + UDP-glucose (R00289, EC 2.7.7.9). Catalysed by UTP--glucose-1-phosphate uridylyltransferase: GSTEN00003839G001, GSTEN00018702G001, GSTEN00018704G001.
2) UDP-glucose => UDP-glucuronate. UDP-glucose + H2O + 2 NAD+ <=> UDP-glucuronate + 2 NADH + 2 H+ (R00286, EC 1.1.1.22). Catalysed by UDPglucose 6-dehydrogenase: GSTEN00010193G001.
3) UDP-glucuronate => beta-D-Glucuronoside. UDP-glucuronate + ROH <=> UDP + beta-D-Glucuronoside (R01383, EC 2.4.1.17). Catalysed by glucuronosyltransferase: GSTEN00006735G001, GSTEN00015096G001, GSTEN00018873G001, GSTEN00022307G001, GSTEN00022482G001, GSTEN00022484G001, GSTEN00024786G001, GSTEN00024799G001, GSTEN00035125G001, GSTEN00038705G001.
4) beta-D-Glucuronoside => D-Glucuronate. H2O + beta-D-Glucuronoside <=> D-Glucuronate + Alcohol (R01478, EC 3.2.1.31). Catalysed by beta-glucuronidase: GSTEN00016274G001.
5) D-Glucuronate => L-Gulonate. L-Gulonate + NADP+ <=> D-Glucuronate + NADPH + H+ (R01481, EC 1.1.1.2). Catalysed by alcohol dehydrogenase (NADP+): GSTEN00020419G001, GSTEN00028647G001.
6) L-Gulonate => L-Gulono-1,4-lactone. L-Gulono-1,4-lactone + H2O <=> L-Gulonate (R02933, EC 3.1.1.17). Catalysed by gluconolactonase: GSTEN00020069G001.
7) L-Gulono-1,4-lactone => Ascorbate. Reaction R03184 then R00647 or R10053.

## De novo pyrimidine biosynthesis, glutamine (+ PRPP) => UMP (module M00051, partly present)
1) L-Glutamine => Carbamoyl phosphate. 2 ATP + L-Glutamine + HCO3- + H2O <=> 2 ADP + Orthophosphate + L-Glutamate + Carbamoyl phosphate (R00575, EC 6.3.5.5). Catalysed by carbamoyl-phosphate synthase small subunit: GSTEN00009791G001; carbamoyl-phosphate synthase / aspartate carbamoyltransferase / dihydroorotase: GSTEN00009790G001.
2) Carbamoyl phosphate => N-Carbamoyl-L-aspartate. Carbamoyl phosphate + L-Aspartate <=> Orthophosphate + N-Carbamoyl-L-aspartate (R01397, EC 2.1.3.2). Catalysed by carbamoyl-phosphate synthase / aspartate carbamoyltransferase / dihydroorotase: GSTEN00009790G001.
3) N-Carbamoyl-L-aspartate => (S)-Dihydroorotate. (S)-Dihydroorotate + H2O <=> N-Carbamoyl-L-aspartate (R01993, EC 3.5.2.3). Catalysed by carbamoyl-phosphate synthase / aspartate carbamoyltransferase / dihydroorotase: GSTEN00009790G001.
4) (S)-Dihydroorotate => Orotate. (S)-Dihydroorotate + Quinone <=> Orotate + Hydroquinone (R01868, EC 1.3.5.2). Catalysed by dihydroorotate dehydrogenase: GSTEN00010523G001.
5) Orotate + 5-Phospho-alpha-D-ribose 1-diphosphate => Orotidine 5'-phosphate. Orotidine 5'-phosphate + Diphosphate <=> Orotate + 5-Phospho-alpha-D-ribose 1-diphosphate (R01870, EC 2.4.2.10). Catalysed by uridine monophosphate synthetase: GSTEN00031620G001.
6) Orotidine 5'-phosphate => UMP. Orotidine 5'-phosphate <=> UMP + CO2 (R00965, EC 4.1.1.23). Catalysed by uridine monophosphate synthetase: GSTEN00031620G001.

## Heme biosynthesis, bacteria, glutamyl-tRNA => coproporphyrin III => heme (module M00926, partly present)
1) L-Glutamyl-tRNA(Glu) => (S)-4-Amino-5-oxopentanoate. Reaction R04109.
2) (S)-4-Amino-5-oxopentanoate => 5-Aminolevulinate. Reaction R02272.
3) 5-Aminolevulinate => Porphobilinogen. Reaction R00036 (GSTEN00009256G001), as in step 2 of module M00868.
4) Porphobilinogen => Hydroxymethylbilane. Reaction R00084 (GSTEN00000647G001, GSTEN00006749G001, GSTEN00026829G001), as in step 3 of module M00868.
5) Hydroxymethylbilane => Uroporphyrinogen III. Reaction R03165 (GSTEN00019632G001), as in step 4 of module M00868.
6) Uroporphyrinogen III => Coproporphyrinogen III. Reaction R03197 (GSTEN00032672G001), as in step 5 of module M00868.
7) Coproporphyrinogen III => Coproporphyrin III. Coproporphyrinogen III + 3 Oxygen <=> Coproporphyrin III + 3 Hydrogen peroxide (R04178, EC 1.3.3.15). Catalysed by protoporphyrinogen/coproporphyrinogen III oxidase: GSTEN00021979G001.
8) Coproporphyrin III => Fe-coproporphyrin III. Fe-coproporphyrin III + 2 H+ <=> Coproporphyrin III + Fe2+ (R11329, EC 4.99.1.9). Catalysed by protoporphyrin/coproporphyrin ferrochelatase: GSTEN00013956G001.
9) Fe-coproporphyrin III => Heme. Reaction R11522.

## NAD biosynthesis, aspartate => quinolinate => NAD (module M00115, partly present)
1) L-Aspartate => Iminoaspartate. L-Aspartate + NAD+ <=> Iminoaspartate + NADH + H+ (R07410, EC 1.4.1.21). Catalysed by aspartate dehydrogenase: GSTEN00038381G001. Alternatively: L-Aspartate + NADP+ <=> Iminoaspartate + NADPH + H+ (R07407, EC 1.4.1.21). Catalysed by aspartate dehydrogenase: GSTEN00038381G001.
2) Iminoaspartate => Quinolinate. Reaction R04292.
3) Quinolinate => Nicotinate D-ribonucleotide. Reaction R03348 (GSTEN00032500G001), as in step 7 of module M00912.
4) Nicotinate D-ribonucleotide => Deamino-NAD+. Reaction R03005 (GSTEN00005577G001, GSTEN00020939G001, GSTEN00028236G001), as in step 8 of module M00912.
5) Deamino-NAD+ => NAD+. Reaction R00257 (GSTEN00005152G001), as in step 9 of module M00912.

## Glutathione biosynthesis, glutamate => glutathione (module M00118, partly present)
1) L-Glutamate => gamma-L-Glutamyl-L-cysteine. ATP + L-Glutamate + L-Cysteine <=> ADP + Orthophosphate + gamma-L-Glutamyl-L-cysteine (R00894, EC 6.3.2.2). Catalysed by glutamate---cysteine ligase catalytic subunit: GSTEN00030675G001.
2) gamma-L-Glutamyl-L-cysteine => Glutathione. ATP + gamma-L-Glutamyl-L-cysteine + Glycine <=> ADP + Orthophosphate + Glutathione (R00497, EC 6.3.2.3). Catalysed by glutathione synthase: GSTEN00006352G001.

## Further reactions
* L-Glutamate => L-Glutamyl-tRNA(Glu). tRNA(Glu) + L-Glutamate + ATP <=> L-Glutamyl-tRNA(Glu) + Diphosphate + AMP (R05578, EC 6.1.1.17). Catalysed by glutamyl-tRNA synthetase: GSTEN00015708G001; bifunctional glutamyl/prolyl-tRNA synthetase: GSTEN00022371G001.
* Malonyl-[acp] methyl ester => 3-Ketoglutaryl-[acp] methyl ester. Malonyl-[acp] methyl ester + Malonyl-[acyl-carrier protein] <=> 3-Ketoglutaryl-[acp] methyl ester + CO2 + Acyl-carrier protein (R10115, EC 2.3.1.179). Catalysed by 3-oxoacyl-[acyl-carrier-protein] synthase II: GSTEN00033705G001.
* Glutaryl-[acp] methyl ester => 3-Ketopimeloyl-[acp] methyl ester. Glutaryl-[acp] methyl ester + Malonyl-[acyl-carrier protein] <=> 3-Ketopimeloyl-[acp] methyl ester + CO2 + Acyl-carrier protein (R10119, EC 2.3.1.179). Catalysed by 3-oxoacyl-[acyl-carrier-protein] synthase II: GSTEN00033705G001.
* Riboflavin => FMN. ATP + Riboflavin <=> ADP + FMN (R00549, EC 2.7.1.26). Catalysed by riboflavin kinase: GSTEN00029415G001.
* FMN => FAD. ATP + FMN <=> Diphosphate + FAD (R00161, EC 2.7.7.2). Catalysed by FAD synthetase: GSTEN00033959G001.
* 5-Methoxy-2-methyl-3-(all-trans-polyprenyl)benzene-1,4-diol => 3-Demethylubiquinol. 5-Methoxy-2-methyl-3-(all-trans-polyprenyl)benzene-1,4-diol + Reduced acceptor + Oxygen <=> 3-Demethylubiquinol + Acceptor + H2O (R12067, EC 1.14.99.60). Catalysed by 3-demethoxyubiquinol 3-hydroxylase: GSTEN00022667G001.
* Cob(II)yrinate a,c diamide => Adenosyl cobyrinate a,c diamide. 2 ATP + 2 Cob(II)yrinate a,c diamide + [Reduced NADPH---hemoprotein reductase] <=> 2 Triphosphate + 2 Adenosyl cobyrinate a,c diamide + [Oxidized NADPH---hemoprotein reductase] (R12184, EC 2.5.1.17). Catalysed by cob(I)alamin adenosyltransferase: GSTEN00029532G001.
* D-Fructose 6-phosphate => D-Mannose 6-phosphate. D-Mannose 6-phosphate <=> D-Fructose 6-phosphate (R00772, EC 5.3.1.8). Catalysed by mannose-6-phosphate isomerase: GSTEN00019688G001.
* D-Mannose 1-phosphate => GDP-mannose. GTP + D-Mannose 1-phosphate <=> Diphosphate + GDP-mannose (R00885, EC 2.7.7.13). Catalysed by mannose-1-phosphate guanylyltransferase: GSTEN00001347G001, GSTEN00020764G001, GSTEN00032478G001.
* Dihydrofolate <=> Tetrahydrofolate. Tetrahydrofolate + NAD+ <=> Dihydrofolate + NADH + H+ (R00936, EC 1.5.1.3). Catalysed by dihydrofolate reductase: GSTEN00007900G001, GSTEN00015908G001.
* Dihydrofolate <=> Tetrahydrofolate. Tetrahydrofolate + NADP+ <=> Dihydrofolate + NADPH + H+ (R00939, EC 1.5.1.3). Catalysed by dihydrofolate reductase: GSTEN00007900G001, GSTEN00015908G001.
* 2-Oxo-3-hydroxy-4-phosphobutanoate <=> O-Phospho-4-hydroxy-L-threonine. O-Phospho-4-hydroxy-L-threonine + 2-Oxoglutarate <=> 2-Oxo-3-hydroxy-4-phosphobutanoate + L-Glutamate (R05085, EC 2.6.1.52). Catalysed by phosphoserine aminotransferase: GSTEN00029629G001.
* Pyridoxine phosphate => Pyridoxal phosphate. Pyridoxine phosphate + Oxygen <=> Hydrogen peroxide + Pyridoxal phosphate (R00278, EC 1.4.3.5). Catalysed by pyridoxamine 5'-phosphate oxidase: GSTEN00019155G001.
* Thiamin monophosphate => Thiamine. Thiamin monophosphate + H2O <=> Thiamine + Orthophosphate (R02135, EC 3.1.3.1). Catalysed by alkaline phosphatase: GSTEN00022940G001, GSTEN00026721G001.
* Thiamine => Thiamin diphosphate. ATP + Thiamine <=> AMP + Thiamin diphosphate (R00619, EC 2.7.6.2). Catalysed by thiamine pyrophosphokinase: GSTEN00015469G001.
* L-Valine <=> 3-Methyl-2-oxobutanoic acid. L-Valine + 2-Oxoglutarate <=> 3-Methyl-2-oxobutanoic acid + L-Glutamate (R01214, EC 2.6.1.42). Catalysed by branched-chain amino acid aminotransferase: GSTEN00013301G001.
* 3-Aminopropanal => beta-Alanine. 3-Aminopropanal + NAD+ + H2O <=> beta-Alanine + NADH + H+ (R00904, EC 1.2.1.3). Catalysed by aldehyde dehydrogenase (NAD+): GSTEN00009913G001, GSTEN00012302G001, GSTEN00021045G001, GSTEN00026862G001, GSTEN00026863G001, GSTEN00029952G001.
* [Lipoyl-carrier protein E2]-N6-octanoyl-L-lysine => Enzyme N6-(dihydrolipoyl)lysine. [Lipoyl-carrier protein E2]-N6-octanoyl-L-lysine + [Fe-S] cluster scaffold protein carrying a [4Fe-4S]2+ cluster + 2 S-Adenosyl-L-methionine + 2 Reduced [2Fe-2S] ferredoxin + 8 H+ <=> Enzyme N6-(dihydrolipoyl)lysine + [Fe-S] cluster scaffold protein + 2 Hydrogen sulfide + 4 Fe2+ + 2 L-Methionine + 2 5'-Deoxyadenosine + 2 Oxidized [2Fe-2S] ferredoxin (R12423, EC 2.8.1.8). Catalysed by lipoyl synthase: GSTEN00010192G001.
* 7,8-Dihydroneopterin 3'-triphosphate => 7,8-Dihydroneopterin. 7,8-Dihydroneopterin 3'-triphosphate + 3 H2O <=> 7,8-Dihydroneopterin + 3 Orthophosphate (R04620, EC 3.1.3.1). Catalysed by alkaline phosphatase: GSTEN00022940G001, GSTEN00026721G001.
* Phylloquinol => Vitamin K1 epoxide. Gla protein + Vitamin K1 epoxide + H2O <=> Gla protein precursor + Phylloquinol + CO2 + Oxygen (R05144, EC 4.1.1.90). Catalysed by vitamin K-dependent gamma-carboxylase: GSTEN00017326G001.
* Vitamin K1 epoxide => Phylloquinone. Phylloquinone + Oxidized dithiothreitol + H2O <=> Vitamin K1 epoxide + Dithiothreitol (R03511, EC 1.17.4.4). Catalysed by vitamin-K-epoxide reductase (warfarin-sensitive): GSTEN00016275G001, GSTEN00028302G001.
* Phylloquinone => Phylloquinol. Phylloquinone + NADH + H+ <=> Phylloquinol + NAD+ (R03816, EC 1.6.5.2). Catalysed by NAD(P)H dehydrogenase (quinone): GSTEN00002223G001, GSTEN00004221G001.
* Heme => Heme O. Heme + H2O + trans,trans-Farnesyl diphosphate <=> Heme O + Diphosphate (R07411, EC 2.5.1.141). Catalysed by heme o synthase: GSTEN00026996G001.
* Heme O => Heme A. Heme O + H2O + 2 Acceptor <=> Heme A + 2 Reduced acceptor (R07412, EC 1.17.99.9). Catalysed by heme a synthase: GSTEN00030602G001.
* GTP => 7,8-Dihydroneopterin 3'-triphosphate. GTP + H2O <=> 7,8-Dihydroneopterin 3'-triphosphate + Formate (R00424, EC 3.5.4.16). Catalysed by GTP cyclohydrolase IA: GSTEN00005535G001, GSTEN00019319G001, GSTEN00034788G001.
* 7,8-Dihydroneopterin 3'-triphosphate => 6-Pyruvoyltetrahydropterin. 7,8-Dihydroneopterin 3'-triphosphate <=> 6-Pyruvoyltetrahydropterin + Triphosphate (R04286, EC 4.2.3.12). Catalysed by 6-pyruvoyltetrahydropterin/6-carboxytetrahydropterin synthase: GSTEN00013192G001.
* 6-Pyruvoyltetrahydropterin => Tetrahydrobiopterin. Tetrahydrobiopterin + 2 NADP+ <=> 6-Pyruvoyltetrahydropterin + 2 NADPH + 2 H+ (R08208, EC 1.1.1.153). Catalysed by sepiapterin reductase: GSTEN00037896G001, GSTEN00037979G001.
* Menaquinol => 2,3-Epoxymenaquinone. 2,3-Epoxymenaquinone + Gla protein + H2O <=> Menaquinol + Gla protein precursor + CO2 + Oxygen (R09991, EC 4.1.1.90). Catalysed by vitamin K-dependent gamma-carboxylase: GSTEN00017326G001.
* 2,3-Epoxymenaquinone => Menaquinone. 2,3-Epoxymenaquinone + Dithiothreitol <=> Menaquinone + Oxidized dithiothreitol + H2O (R09992, EC 1.17.4.4). Catalysed by vitamin-K-epoxide reductase (warfarin-sensitive): GSTEN00016275G001, GSTEN00028302G001.
* Menaquinone => Menaquinol. Menaquinone + H+ + NADH <=> Menaquinol + NAD+ (R02964, EC 1.6.5.2). Catalysed by NAD(P)H dehydrogenase (quinone): GSTEN00002223G001, GSTEN00004221G001.
* NAD+ => NADP+. ATP + NAD+ <=> ADP + NADP+ (R00104, EC 2.7.1.23). Catalysed by NAD+ kinase: GSTEN00001870G001, GSTEN00020619G001, GSTEN00021473G001.
* Dihydrofolate <=> Folate. Dihydrofolate + NAD+ <=> Folate + NADH + H+ (R02235, EC 1.5.1.3). Catalysed by dihydrofolate reductase: GSTEN00007900G001, GSTEN00015908G001.
* Folate => Tetrahydrofolate. Tetrahydrofolate + 2 NAD+ <=> Folate + 2 NADH + 2 H+ (R00937, EC 1.5.1.3). Catalysed by dihydrofolate reductase: GSTEN00007900G001, GSTEN00015908G001.
* Folate => Tetrahydrofolate. Tetrahydrofolate + 2 NADP+ <=> Folate + 2 NADPH + 2 H+ (R00940, EC 1.5.1.3). Catalysed by dihydrofolate reductase: GSTEN00007900G001, GSTEN00015908G001.
* Dihydrofolate <=> Folate. Dihydrofolate + NADP+ <=> Folate + NADPH + H+ (R02236, EC 1.5.1.3). Catalysed by dihydrofolate reductase: GSTEN00007900G001, GSTEN00015908G001.
* Enzyme N6-(dihydrolipoyl)lysine <=> Enzyme N6-(lipoyl)lysine. Enzyme N6-(dihydrolipoyl)lysine + NAD+ <=> Enzyme N6-(lipoyl)lysine + NADH + H+ (R07618, EC 1.8.1.4). Catalysed by dihydrolipoyl dehydrogenase: GSTEN00007788G001.
* beta-Carotene => Retinal. beta-Carotene + Oxygen <=> 2 Retinal (R00032, EC 1.13.11.63). Catalysed by beta-carotene 15,15'-dioxygenase: GSTEN00007677G001, GSTEN00012538G001.
* Pyridoxal <=> Pyridoxal phosphate. Pyridoxal phosphate + H2O <=> Pyridoxal + Orthophosphate (R00173, EC 3.1.3.74). Catalysed by pyridoxal phosphatase: GSTEN00030960G001; pyridoxal phosphate phosphatase PHOSPHO2: GSTEN00019209G001.
* Pyridoxal <=> Pyridoxal phosphate. ATP + Pyridoxal <=> ADP + Pyridoxal phosphate (R00174, EC 2.7.1.35). Catalysed by pyridoxine kinase: GSTEN00010215G001, GSTEN00018786G001.
* L-Methionine => S-Adenosyl-L-methionine. Orthophosphate + Diphosphate + S-Adenosyl-L-methionine <=> ATP + L-Methionine + H2O (R00177, EC 2.5.1.6). Catalysed by S-adenosylmethionine synthetase: GSTEN00014654G001, GSTEN00016485G001, GSTEN00017321G001, GSTEN00022288G001, GSTEN00025261G001, GSTEN00029452G001.
* Nicotinate => Nicotinate D-ribonucleotide. Nicotinate D-ribonucleotide + Diphosphate + ADP + Orthophosphate <=> Nicotinate + 5-Phospho-alpha-D-ribose 1-diphosphate + ATP + H2O + H+ (R01724, EC 6.3.4.21). Catalysed by nicotinate phosphoribosyltransferase: GSTEN00001387G001, GSTEN00011827G001.
* Cob(I)alamin => Cobamide coenzyme. ATP + Cob(I)alamin <=> Triphosphate + Cobamide coenzyme (R01492, EC 2.5.1.17). Catalysed by cob(I)alamin adenosyltransferase: GSTEN00029532G001.
* Pyridoxine <=> Pyridoxine phosphate. ATP + Pyridoxine <=> ADP + Pyridoxine phosphate (R01909, EC 2.7.1.35). Catalysed by pyridoxine kinase: GSTEN00010215G001, GSTEN00018786G001.
* Pyridoxine <=> Pyridoxine phosphate. Pyridoxine + Orthophosphate <=> Pyridoxine phosphate + H2O (R01911, EC 3.1.3.74). Catalysed by pyridoxal phosphatase: GSTEN00030960G001; pyridoxal phosphate phosphatase PHOSPHO2: GSTEN00019209G001.
* Retinol <=> Retinal. Retinol + NAD+ <=> Retinal + NADH + H+ (R02124, EC 1.1.1.105). Catalysed by all-trans-retinol dehydrogenase (NAD+): GSTEN00033658G001.
* 3-(4-Hydroxyphenyl)pyruvate => Homogentisate. 3-(4-Hydroxyphenyl)pyruvate + Oxygen <=> Homogentisate + CO2 (R02521, EC 1.13.11.27). Catalysed by 4-hydroxyphenylpyruvate dioxygenase: GSTEN00016271G001.
* L-Cysteine => [Enzyme]-S-sulfanylcysteine. [Enzyme]-cysteine + L-Cysteine <=> [Enzyme]-S-sulfanylcysteine + L-Alanine (R07460, EC 2.8.1.7). Catalysed by cysteine desulfurase: GSTEN00006394G001.
* Retinol <=> Retinal. Retinol + NADP+ <=> Retinal + NADPH + H+ (R08379, EC 1.1.1.300). Catalysed by short-chain dehydrogenase/reductase 3: GSTEN00022954G001; retinol dehydrogenase 12: GSTEN00004176G001, GSTEN00005665G001, GSTEN00015466G001, GSTEN00015467G001, GSTEN00021455G001, GSTEN00025514G001, GSTEN00034558G001; retinol dehydrogenase 13: GSTEN00024054G001.
* 7,8-Dihydrobiopterin => Tetrahydrobiopterin. Tetrahydrobiopterin + NADP+ <=> 7,8-Dihydrobiopterin + NADPH + H+ (R11765, EC 1.5.1.3). Catalysed by dihydrofolate reductase: GSTEN00007900G001, GSTEN00015908G001.
* THF-polyglutamate => Tetrahydrofolate. THF-polyglutamate + (n-1) H2O <=> Tetrahydrofolate + (n-1) L-Glutamate (R04242, EC 3.4.19.9). Catalysed by gamma-glutamyl hydrolase: GSTEN00025459G001, GSTEN00030938G001.

## Modules complete in this genome
* Ubiquinone biosynthesis, eukaryotes, 4-hydroxybenzoate + polyprenyl-PP => ubiquinone (M00128)
* Adenine ribonucleotide biosynthesis, IMP => ADP,ATP (M00049)
* Pyrimidine ribonucleotide biosynthesis, UMP => UDP/UTP,CDP/CTP (M00052)
* C1-unit interconversion, eukaryotes (M00141)
* Coenzyme A biosynthesis, pantothenate => CoA (M00120)
* Heme biosynthesis, animals and fungi, glycine => heme (M00868)
* Tetrahydrobiopterin biosynthesis, GTP => BH4 (M00842)
* Lipoic acid biosynthesis, eukaryotes, octanoyl-ACP => dihydrolipoyl-H (M00882)
* Lipoic acid biosynthesis, animals and bacteria, octanoyl-ACP => dihydrolipoyl-H => dihydrolipoyl-E2 (M00883)
* Molybdenum cofactor biosynthesis, GTP => molybdenum cofactor (M00880)
* NAD biosynthesis, tryptophan => quinolinate => NAD (M00912)
